tetradecanoate biosynthesis (mitochondria) in an organism or community that the file does not name
Subsystem of filtered-Reactions.tbl (DriesClose/Validation-PaRMMoSaHN), a genome-scale metabolic model of an organism or community that the file does not name. It holds 37 reactions and 9 genes.

1. (3R)-3-Hydroxybutanoyl-[acyl-carrier-protein] hydro-lyase (rxn05329_c0), EC 4.2.1.59, 4.2.1.58, 4.2.1.60, 4.2.1.61
   (R)-3-Hydroxybutanoyl-[acyl-carrier protein] → H2O + But-2-enoyl-[acyl-carrier protein]  (cytosol)
   Genes: MAHDIM_03190 or MAHDIM_04635

2. 3-hydroxyacyl-[acyl-carrier-protein] dehydratase (n-C4:0) (rxn07981_c0), EC 4.2.1.59, 4.2.1.58, 4.2.1.60, 4.2.1.61
   (R)-3-Hydroxyacyl-[acyl-carrier protein] ⇌ H2O + But-2-enoyl-[acyl-carrier protein]  (cytosol)
   Genes: MAHDIM_03190 or MAHDIM_04635

3. (3R)-3-Hydroxybutanoyl-[acyl-carrier-protein] hydro-lyase (rxn05330_c0), EC 4.2.1.59, 4.2.1.58, 4.2.1.60, 4.2.1.61
   D-3-Hydroxyhexanoyl-[acp] ⇌ H2O + (2E)-Hexenoyl-[acp]  (cytosol)
   Genes: MAHDIM_03190 or MAHDIM_04390 or MAHDIM_04635

4. Hexanoyl-[acyl-carrier protein]:oxoacyl- and enoyl-reducing and thioester-hydrolysing) (rxn05357_c0), EC 1.3.1.10, 1.3.1.104, 1.3.1.39
   H+ + NADPH + (2E)-Hexenoyl-[acp] → NADP + Hexanoyl-ACP  (cytosol)
   Genes: MAHDIM_03195 or MAHDIM_04390

5. hexanoyl-[acyl-carrier protein]:malonyl-[acyl-carrier-protein] C-acyltransferase (decarboxylating) (rxn05350_c0), EC 2.3.1.180
   H+ + Hexanoyl-ACP + Malonyl-acyl-carrierprotein- → CO2 + 3-oxooctanoyl-acp + ACP  (cytosol)
   Genes: MAHDIM_04390 or MAHDIM_04605 or MAHDIM_04625

6. (3R)-3-Hydroxypalmitoyl-[acyl-carrier-protein] hydro-lyase (rxn05332_c0), EC 4.2.1.59, 4.2.1.58, 4.2.1.60, 4.2.1.61
   R-3-hydroxypalmitoyl-acyl-carrierprotein- ⇌ H2O + (2E)-Hexadecenoyl-[acp]  (cytosol)
   Genes: MAHDIM_03190 or MAHDIM_04390 or MAHDIM_04635

7. trans hexadecenoyl-[acp] reductase (NADPH, B-specific) (rxn08393_c0), EC 1.3.1.10, 1.3.1.104, 1.3.1.39
   H+ + NADPH + (2E)-Hexadecenoyl-[acp] ⇌ NADP + Palmitoyl-ACP  (cytosol)
   Genes: MAHDIM_03195

8. 3-oxoacyl-[acyl-carrier-protein] synthase (n-C18:0) (rxn08001_c0), EC 2.3.1.179, 2.3.1.41
   H+ + Malonyl-acyl-carrierprotein- + Palmitoyl-ACP → CO2 + ACP + 3-Oxooctadecanoyl-[acyl-carrier protein]  (cytosol)
   Genes: MAHDIM_04625

9. (3R)-3-Hydroxybutanoyl-[acyl-carrier-protein] hydro-lyase (rxn05333_c0), EC 4.2.1.59, 4.2.1.58, 4.2.1.60, 4.2.1.61
   (R)-3-Hydroxydecanoyl-[acyl-carrier protein] ⇌ H2O + (2E)-Decenoyl-[acp]  (cytosol)
   Genes: MAHDIM_03190 or MAHDIM_04390 or MAHDIM_04635

10. (3R)-3-Hydroxybutanoyl-[acyl-carrier-protein] hydro-lyase (rxn05334_c0), EC 4.2.1.59, 4.2.1.58, 4.2.1.60, 4.2.1.61
   (R)-3-Hydroxyoctanoyl-[acyl-carrier protein] → H2O + (2E)-Octenoyl-[acp]  (cytosol)
   Genes: MAHDIM_03190 or MAHDIM_04390 or MAHDIM_04635

11. Octanoyl-[acyl-carrier protein]:malonyl-CoA C-acyltransferase(decarboxylating, oxoacyl- and enoyl-reducing and thioester-hydrolysing) (rxn05352_c0), EC 1.3.1.10, 1.3.1.104, 1.3.1.39
   H+ + NADPH + (2E)-Octenoyl-[acp] → NADP + Octanoyl-ACP  (cytosol)
   Genes: MAHDIM_03195 or MAHDIM_04390

12. Octanoyl-[acyl-carrier protein]:malonyl-[acyl-carrier-protein] C-acyltransferase (decarboxylating) (rxn05343_c0), EC 2.3.1.180
   H+ + Octanoyl-ACP + Malonyl-acyl-carrierprotein- → CO2 + 3-oxodecanoyl-acp + ACP  (cytosol)
   Genes: MAHDIM_04390 or MAHDIM_04605 or MAHDIM_04625

13. (3R)-3-Hydroxypalmitoyl-[acyl-carrier-protein] hydro-lyase (rxn05335_c0), EC 4.2.1.59, 4.2.1.58, 4.2.1.60, 4.2.1.61
   HMA ⇌ H2O + (2E)-Tetradecenoyl-[acp]  (cytosol)
   Genes: MAHDIM_03190 or MAHDIM_04390 or MAHDIM_04635

14. Tetradecanoyl-[acyl-carrier protein]:malonyl-[acyl-carrier-protein] C-acyltransferase (decarboxylating) (rxn05344_c0), EC 2.3.1.180
   H+ + Myristoyl-ACP + Malonyl-acyl-carrierprotein- → CO2 + 3-oxohexadecanoyl-acp + ACP  (cytosol)
   Genes: MAHDIM_04390 or MAHDIM_04605 or MAHDIM_04625

15. butyryl-[acyl-carrier protein]:malonyl-[acyl-carrier-protein] C-acyltransferase (decarboxylating) (rxn05346_c0), EC 2.3.1.180
   H+ + Butyryl-ACP + Malonyl-acyl-carrierprotein- → CO2 + 3-Oxohexanoyl-[acp] + ACP  (cytosol)
   Genes: MAHDIM_04390 or MAHDIM_04605 or MAHDIM_04625

16. Decanoyl-[acyl-carrier protein]:malonyl-[acyl-carrier-protein] C-acyltransferase (decarboxylating) (rxn05348_c0), EC 2.3.1.180
   H+ + Decanoyl-ACP + Malonyl-acyl-carrierprotein- → CO2 + 3-oxododecanoyl-acp + ACP  (cytosol)
   Genes: MAHDIM_04390 or MAHDIM_04605 or MAHDIM_04625

17. Dodecanoyl-[acyl-carrier protein]: malonyl-CoA C-acyltransferase(decarboxylating, oxoacyl- and enoyl-reducing and thioester-hydrolysing) (rxn05355_c0), EC 1.3.1.10, 1.3.1.104, 1.3.1.39
   H+ + NADPH + (2E)-Dodecenoyl-[acp] → NADP + Dodecanoyl-ACP  (cytosol)
   Genes: MAHDIM_03195 or MAHDIM_04390

18. dodecanoyl-[acyl-carrier-protein]:malonyl-[acyl-carrier-protein] C-acyltransferase (decarboxylating) (rxn05345_c0), EC 2.3.1.180
   H+ + Dodecanoyl-ACP + Malonyl-acyl-carrierprotein- → CO2 + 3-oxotetradecanoyl-acp + ACP  (cytosol)
   Genes: MAHDIM_04390 or MAHDIM_04605 or MAHDIM_04625

19. Dodecanoyl-[acyl-carrier-protein] hydrolase (rxn06556_c0), EC 3.1.2.21
   H2O + Dodecanoyl-ACP → H+ + ACP + ddca  (cytosol)
   Genes: MAHDIM_00285 or MAHDIM_04885 or MAHDIM_05000

20. Acyl-[acyl-carrier protein]:NADP+ oxidoreductase (A-specific) (rxn05995_c0), EC 1.3.1.10, 1.3.1.104, 1.3.1.39
   H+ + NADPH + trans-2,3-Dehydroacyl-[acyl-carrier protein] → NADP + Acyl-[acyl-carrier protein]  (cytosol)
   Genes: MAHDIM_03195

21. (3R)-3-Hydroxypalmitoyl-[acyl-carrier protein] hydro-lyase (rxn06698_c0), EC 4.2.1.59, 4.2.1.58, 4.2.1.60, 4.2.1.61
   R-3-hydroxypalmitoyl-acyl-carrierprotein- ⇌ H2O + 2-Hexadecenoyl-[acyl-carrier protein]  (cytosol)
   Genes: MAHDIM_03190 or MAHDIM_04635

22. 3-hydroxyacyl-[acyl-carrier-protein] dehydratase (n-C12:1) (rxn07976_c0), EC 4.2.1.59, 4.2.1.58, 4.2.1.60, 4.2.1.61
   (R)-3-hydroxy-cis-dodec-5-enoyl-[acyl-carrier protein] → H2O + trans-3-cis-5-dodecenoyl-[acyl-carrier protein]  (cytosol)
   Genes: MAHDIM_03190 or MAHDIM_04635

23. 3-hydroxyacyl-[acyl-carrier-protein] dehydratase (n-C14:1) (rxn07977_c0), EC 4.2.1.59, 4.2.1.58, 4.2.1.60, 4.2.1.61
   (R)-3-hydroxy-cis-myristol-7-eoyl-[acyl-carrier protein] → H2O + trans-3-cis-7-myristoleoyl-[acyl-carrier protein]  (cytosol)
   Genes: MAHDIM_03190 or MAHDIM_04635

24. 3-hydroxyacyl-[acyl-carrier-protein] dehydratase (n-C16:1) (rxn07978_c0), EC 4.2.1.59, 4.2.1.58, 4.2.1.60, 4.2.1.61
   (R)-3-hydroxy-cis-palm-9-eoyl-[acyl-carrier protein] → H2O + trans-3-cis-9-palmitoleoyl-[acyl-carrier protein]  (cytosol)
   Genes: MAHDIM_03190 or MAHDIM_04635

25. 3-hydroxyacyl-[acyl-carrier-protein] dehydratase (n-C18:0) (rxn07979_c0), EC 4.2.1.59, 4.2.1.58, 4.2.1.60, 4.2.1.61
   R-3-Hydroxyoctadecanoyl-acyl-carrierprotein- → H2O + trans-octadec-2-enoyl-[acyl-carrier protein]  (cytosol)
   Genes: MAHDIM_03190 or MAHDIM_04635

26. 3-hydroxyacyl-[acyl-carrier-protein] dehydratase (n-C18:1) (rxn07980_c0), EC 4.2.1.59, 4.2.1.58, 4.2.1.60, 4.2.1.61
   (R)-3-hydroxy-cis-vacc-11-enoyl-[acyl-carrier protein] → H2O + trans-3-cis-11-vacceoyl-[acyl-carrier protein]  (cytosol)
   Genes: MAHDIM_03190 or MAHDIM_04635

27. 3-oxoacyl-[acyl-carrier-protein] synthase (n-C12:1) (rxn07997_c0), EC 2.3.1.179, 2.3.1.41
   H+ + Malonyl-acyl-carrierprotein- + cis-dec-3-enoyl-[acyl-carrier protein] → CO2 + ACP + 3-oxo-cis-dodec-5-enoyl-[acyl-carrier protein]  (cytosol)
   Genes: MAHDIM_04625

28. 3-oxoacyl-[acyl-carrier-protein] synthase (n-C14:1) (rxn07998_c0), EC 2.3.1.179, 2.3.1.41
   H+ + Malonyl-acyl-carrierprotein- + cis-dodec-5-enoyl-[acyl-carrier protein] → CO2 + ACP + 3-oxo-cis-myristol-7-eoyl-[acyl-carrier protein]  (cytosol)
   Genes: MAHDIM_04625

29. 3-oxoacyl-[acyl-carrier-protein] synthase (n-C16:1) (rxn08000_c0), EC 2.3.1.179, 2.3.1.41
   H+ + Malonyl-acyl-carrierprotein- + Tetradecenoyl-ACP → CO2 + ACP + 3-oxo-cis-palm-9-eoyl-[acyl-carrier protein]  (cytosol)
   Genes: MAHDIM_04625

30. 3-oxoacyl-[acyl-carrier-protein] synthase (n-C18:1) (rxn08002_c0), EC 2.3.1.179, 2.3.1.41
   H+ + Malonyl-acyl-carrierprotein- + Hexadecenoyl-ACP → CO2 + ACP + 3-oxo-cis-vacc-11-enoyl-[acyl-carrier protein]  (cytosol)
   Genes: MAHDIM_04625

31. b-ketoacyl synthetase (Iso-C14:0) (rxn13667_c0), EC 2.3.1.179, 2.3.1.41
   12 H+ + 8 NADPH + 4 Malonyl-acyl-carrierprotein- + Iso-C6:0 ACP → 4 H2O + 4 CO2 + 8 NADP + 4 ACP + Iso-C14:0 ACP  (cytosol)
   Genes: MAHDIM_04625

32. b-ketoacyl synthetase (Iso-C15:0) (rxn13668_c0), EC 2.3.1.179, 2.3.1.41
   12 H+ + 8 NADPH + 4 Malonyl-acyl-carrierprotein- + Iso-C7:0 ACP → 4 H2O + 4 CO2 + 8 NADP + 4 ACP + iso-C15:0 ACP  (cytosol)
   Genes: MAHDIM_04625

33. b-ketoacyl synthetase (C15:0) (rxn13669_c0), EC 2.3.1.179, 2.3.1.41
   15 H+ + 10 NADPH + 5 Malonyl-acyl-carrierprotein- + Fatty Acid (n-C5:0 ACP) → 5 H2O + 5 CO2 + 10 NADP + 5 ACP + pentadecanoyl-ACP (n-C15:0ACP)  (cytosol)
   Genes: MAHDIM_04625

34. b-ketoacyl synthetase (Iso-C16:0) (rxn13671_c0), EC 2.3.1.179, 2.3.1.41
   15 H+ + 10 NADPH + 5 Malonyl-acyl-carrierprotein- + Iso-C6:0 ACP → 5 H2O + 5 CO2 + 10 NADP + 5 ACP + Iso-C16:0 ACP  (cytosol)
   Genes: MAHDIM_04625

35. b-ketoacyl synthetase (C17:0) (rxn13673_c0), EC 2.3.1.179, 2.3.1.41
   18 H+ + 12 NADPH + 6 Malonyl-acyl-carrierprotein- + Fatty Acid (n-C5:0 ACP) → 6 H2O + 6 CO2 + 12 NADP + 6 ACP + heptadecanoyl-ACP (n-C17:0ACP)  (cytosol)
   Genes: MAHDIM_04625

36. MALONYL-ACPDECARBOX-RXN (rxn27984_c0), EC 2.3.1.179, 2.3.1.41
   H+ + Malonyl-acyl-carrierprotein- → CO2 + Acetyl-ACP  (cytosol)
   Genes: MAHDIM_04625

37. Acyl-[acyl-carrier-protein]:malonyl-[acyl-carrier-protein] C-acyltransferase (decarboxylating) (rxn05347_c0), EC 2.3.1.180
   H+ + Malonyl-acyl-carrierprotein- + Acetyl-ACP → CO2 + Acetoacetyl-ACP + ACP  (cytosol)
   Genes: MAHDIM_04390 or MAHDIM_04605 or MAHDIM_04625